# De Novo Triacylglycerol Biosynthesis TG(i-21:0/i-12:0/10:0) (SMP0041230, PW042134)

Organism: Homo sapiens
Category: Metabolic

## Description
A triglyceride (TG, triacylglycerol, TAG, or triacylglyceride) is an ester derived from glycerol and three fatty acids. Triglycerides are the main constituents of body fat in humans and other animals, as well as vegetable fat. They are also present in the blood to enable the bidirectional transference of adipose fat and blood glucose from the liver, and are a major component of human skin oils. (Wikipedia) De novo biosynthesis of triglycerides is also known as the phosphatidic acid pathway, and it is mainly associated with the liver and adipose tissue. All membrane-localized enzymes are coloured dark green in the image. First, dihydroxyacetone phosphate (or glycerone phosphate) from glycolysis is used by the cytosolic enzyme glycerol-3-phosphate dehydrogenase [NAD(+)] to synthesize sn-glycerol 3-phosphate. Second, the mitochondrial outer membrane enzyme glycerol-3-phosphate acyltransferase esterifies an acyl-group to the sn-1 position of sn-glycerol 3-phosphate to form 1-acyl-sn-glycerol 3-phosphate (lysophosphatidic acid or LPA). The next three steps are localized to the endoplasmic reticulum membrane. The enzyme 1-acyl-sn-glycerol-3-phosphate acyltransferase converts LPA into phosphatidic acid (1,2-diacyl-sn-glycerol 3-phosphate) by esterifying an acyl-group to the sn-2 position of the glycerol backbone. Next, magnesium-dependent phosphatidate phosphatase catalyzes the conversion of phosphatidic acid into diacylglycerol. Last, the enzyme diacylglycerol O-acyltransferase synthesizes triacylglycerol from diacylglycerol and a fatty acyl-CoA.

## Steps
1. NADH + Dihydroxyacetone phosphate + Hydrogen Ion => NAD + Glycerol 3-phosphate; catalyst: Glycerol-3-phosphate dehydrogenase [NAD(+)], cytoplasmic (GPD1)
2. Isoheneicosanoyl-CoA + Glycerol 3-phosphate => Coenzyme A + LPA(i-21:0/0:0); catalyst: Glycerol-3-phosphate acyltransferase 1, mitochondrial (GPAM)
3. Isododecanoyl-CoA + LPA(i-21:0/0:0) => Coenzyme A + PA(i-21:0/i-12:0); catalyst: 1-acyl-sn-glycerol-3-phosphate acyltransferase alpha (AGPAT1)
4. Water + PA(i-21:0/i-12:0) => DG(i-21:0/i-12:0/0:0) + Phosphate; catalyst: Phosphatidate phosphatase LPIN1 (LPIN1)
5. DG(i-21:0/i-12:0/0:0) + Decanoyl-CoA => Coenzyme A + TG(i-21:0/i-12:0/10:0); catalyst: Diacylglycerol O-acyltransferase 1 (DGAT1)

## Linked pathways
Glycolysis via Dihydroxyacetone phosphate

## Proteins
Glycerol-3-phosphate acyltransferase 1, mitochondrial (GPAM, Q9HCL2); Glycerol-3-phosphate dehydrogenase [NAD(+)], cytoplasmic (GPD1, P21695); 1-acyl-sn-glycerol-3-phosphate acyltransferase alpha (AGPAT1, Q99943); Diacylglycerol O-acyltransferase 1 (DGAT1, O75907); Phosphatidate phosphatase LPIN1 (LPIN1, Q14693)

## Metabolites
Coenzyme A; DG(i-21:0/i-12:0/0:0); Decanoyl-CoA; Dihydroxyacetone phosphate; Glycerol 3-phosphate; Hydrogen Ion; Isododecanoyl-CoA; Isoheneicosanoyl-CoA; LPA(i-21:0/0:0); NAD; NADH; PA(i-21:0/i-12:0); Phosphate; TG(i-21:0/i-12:0/10:0); Water

## References
PMID 18238778, PMID 21873652, PMID 16214399, PMID 8944226, PMID 24549054, PMID 7772607, PMID 14702039, PMID 17974005